A KEGG organism pathway
Organism: Campylobacter jejuni subsp. jejuni 81116 (Prokaryotes > Bacteria > Campylobacterota > Campylobacter)
Derived from the reference map by orthology, which does not show that the pathway is active here.

Reaction sequence 1:
1. L-Serine => O-Acetyl-L-serine. L-Serine + Acetyl-CoA <=> O-Acetyl-L-serine + CoA (R00586, EC 2.3.1.30). Catalysed by serine O-acetyltransferase: cysE (C8J_0714).
2. O-Acetyl-L-serine + Hydrogen sulfide => L-Cysteine. O-Acetyl-L-serine + Hydrogen sulfide <=> L-Cysteine + Acetate (R00897, EC 2.5.1.47). Catalysed by cysteine synthase: cysM (C8J_0848).

Further reactions:
* Sulfate <=> Adenylyl sulfate. ATP + Sulfate <=> Diphosphate + Adenylyl sulfate (R00529, EC 2.7.7.4). Catalysed by sulfate adenylyltransferase: C8J_1510.
* 3'-Phosphoadenylyl sulfate => Adenylyl sulfate. 3'-Phosphoadenylyl sulfate + H2O <=> Adenylyl sulfate + Orthophosphate (R00508, EC 3.1.3.7). Catalysed by 3'(2'), 5'-bisphosphate nucleotidase: cysQ (C8J_1579).
* Dimethyl sulfoxide => Dimethyl sulfide. Dimethyl sulfide + Menaquinone + H2O <=> Dimethyl sulfoxide + Menaquinol (R09501, EC 1.8.5.3). Catalysed by anaerobic dimethyl sulfoxide reductase subunit A: C8J_1482; anaerobic dimethyl sulfoxide reductase subunit B: C8J_1484.

Name of this pathway: Sulfur metabolism - Campylobacter jejuni subsp. jejuni 81116
KEGG pathway cju00920
Class: Metabolism > Energy metabolism

Modules complete in this genome:
* Cysteine biosynthesis, serine => cysteine (M00021)
